Alternate Carbon Metabolism in an organism or community that the file does not name
Subsystem of target_model_Cluster15_nrps (kaist-sbml/gem), a genome-scale metabolic model of an organism or community that the file does not name. It holds 85 reactions and 135 genes.

reaction | equation | compartment | EC | gene rule | PMID
5DGLCNR: 5-dehydro-D-gluconate reductase | NADPH + H+ + 5-Dehydro-D-gluconate ⇌ NADP+ + D-Gluconate | cytoplasm | 1.1.1, 1.1.1.69 | XNR_RS04960 or XNR_RS04475 or XNR_RS27235 or XNR_RS24800 or XNR_RS04485 | -
GNK: gluconokinase | D-Gluconate + ATP → 6-Phospho-D-gluconate + ADP + H+ | cytoplasm | 2.7.1.12 | XNR_RS25505 | -
6PHBG: 6-phospho-beta-glucosidase | H2O + Salicin 6-phosphate → D-Glucose 6-phosphate + 2-(Hydroxymethyl)phenol | cytoplasm | 3.2.1.86 | XNR_RS21780 or XNR_RS21225 | -
PGMT: phosphoglucomutase | D-Glucose 1-phosphate ⇌ D-Glucose 6-phosphate | cytoplasm | 5.4.2.2, 5.4.2.5, 5.4.2.8 | XNR_RS27690 | -
TRE6PS: alpha,alpha-trehalose-phosphate synthase (UDP-forming) | UDPglucose + D-Glucose 6-phosphate → H+ + alpha,alpha'-Trehalose 6-phosphate + UDP | cytoplasm | 2.4.1.15 | XNR_RS11905 | -
TRE6PP: trehalose-phosphatase | alpha,alpha'-Trehalose 6-phosphate + H2O → Trehalose + Phosphate | cytoplasm | 3.1.3.12 | XNR_RS11910 | -
MTI: maltose trehalose isomerase | Trehalose ⇌ Maltose | cytoplasm | 5.4.99.16 | XNR_RS05105 or XNR_RS23015 or XNR_RS06910 | -
AMALT1: Amylomaltase (maltotriose) | Maltose + Maltotriose → D-Glucose + Maltotetraose | cytoplasm | 2.4.1.25 | XNR_RS21260 | -
GLCATr: D-glucose O-acetyltransferase | Acetyl-CoA + D-Glucose ⇌ 6-Acetyl-D-glucose + CoA | cytoplasm | 2.3.1.79 | XNR_RS28660 | -
XYLI2: xylose isomerase | D-Glucose ⇌ D-Fructose | cytoplasm | 5.3.1.5 | XNR_RS00950 | -
HEX7: hexokinase (D-fructose:ATP) | ATP + D-Fructose → ADP + H+ + D-Fructose 6-phosphate | cytoplasm | 2.7.1.1, 2.7.1.4 | XNR_RS03080 | -
MAN6PI: mannose-6-phosphate isomerase | D-Mannose 6-phosphate ⇌ D-Fructose 6-phosphate | cytoplasm | 5.3.1.8 | XNR_RS09465 | -
AMALT2: Amylomaltase (maltotetraose) | Maltotetraose + Maltose → Maltopentaose + D-Glucose | cytoplasm | 2.4.1.25 | XNR_RS21260 | -
AMALT3: Amylomaltase (maltopentaose) | Maltopentaose + Maltose → D-Glucose + Maltohexaose | cytoplasm | 2.4.1.25 | XNR_RS21260 | -
AMALT4: Amylomaltase (maltohexaose) | Maltose + Maltohexaose → D-Glucose + Maltoheptaose | cytoplasm | 2.4.1.25 | XNR_RS21260 | -
MLTG5: Maltodextrin glucosidase (maltoheptaose) | Maltoheptaose + H2O → Maltohexaose + D-Glucose | cytoplasm | 3.2.1.20 | XNR_RS27010 or XNR_RS05105 or XNR_RS23015 or XNR_RS06910 | -
MLTG4: Maltodextrin glucosidase (maltohexaose) | H2O + Maltohexaose → Maltopentaose + D-Glucose | cytoplasm | 3.2.1.20 | XNR_RS27010 or XNR_RS05105 or XNR_RS23015 or XNR_RS06910 | -
MLTG3: Maltodextrin glucosidase (maltopentaose) | Maltopentaose + H2O → Maltotetraose + D-Glucose | cytoplasm | 3.2.1.20, 3.2.1.74 | XNR_RS27010 or XNR_RS05105 or XNR_RS23015 or XNR_RS06910 | -
MLTG2: Maltodextrin glucosidase (maltotetraose) | Maltotetraose + H2O → Maltotriose + D-Glucose | cytoplasm | - | XNR_RS27010 or XNR_RS05105 or XNR_RS23015 or XNR_RS06910 | -
MLTG1: Maltodextrin glucosidase (maltotriose) | Maltotriose + H2O → Maltose + D-Glucose | cytoplasm | 3.2.1.20 | XNR_RS27010 or XNR_RS05105 or XNR_RS23015 or XNR_RS06910 | -
MALT: alpha-glucosidase | Maltose + H2O → 2 D-Glucose | cytoplasm | 3.2.1.20 | XNR_RS27010 or XNR_RS05105 or XNR_RS23015 or XNR_RS06910 | -
MALTATr: maltose O-acetyltransferase | Acetyl-CoA + Maltose ⇌ Acetyl-maltose + CoA | cytoplasm | 2.3.1.79 | XNR_RS28660 | -
MLTP1: Maltodextrin phosphorylase (maltopentaose) | Maltopentaose + Phosphate ⇌ D-Glucose 1-phosphate + Maltotetraose | cytoplasm | 2.4.1.1 | XNR_RS06895 | -
MLTP2: Maltodextrin phosphorylase (maltohexaose) | Maltohexaose + Phosphate ⇌ D-Glucose 1-phosphate + Maltopentaose | cytoplasm | 2.4.1.1 | XNR_RS06895 | -
MLTP3: Maltodextrin phosphorylase (maltoheptaose) | Maltoheptaose + Phosphate ⇌ Maltohexaose + D-Glucose 1-phosphate | cytoplasm | 2.4.1.1 | XNR_RS06895 | -
UGLT: UDPglucose--hexose-1-phosphate uridylyltransferase | UDPglucose + alpha-D-Galactose 1-phosphate ⇌ D-Glucose 1-phosphate + UDPgalactose | cytoplasm | 2.7.7.12 | XNR_RS10310 | -
UDPG4E: UDPglucose 4-epimerase | UDPglucose ⇌ UDPgalactose | cytoplasm | 5.1.3.2 | XNR_RS09310 or XNR_RS10305 or XNR_RS12140 or XNR_RS17465 | -
AAMYLe: alpha-amylase | 1,4-alpha-D-glucan → Maltohexaose | extracellular | - | XNR_RS23030 | -
MLTG4e: Maltodextrin glucosidase (maltohexaose) | Maltohexaose + H2O → Maltopentaose + D-Glucose | extracellular | - | SCO7019 or XNR_RS23025 | -
MLTG3e: Maltodextrin glucosidase (maltopentaose) | H2O + Maltopentaose → Maltotetraose + D-Glucose | extracellular | - | SCO7019 or XNR_RS23025 | -
MLTG2e: Maltodextrin glucosidase (maltotetraose) | H2O + Maltotetraose → Maltotriose + D-Glucose | extracellular | - | SCO7019 or XNR_RS23025 | -
MLTG1e: Maltodextrin glucosidase (maltotriose) | H2O + Maltotriose → Maltose + D-Glucose | extracellular | 3.2.1.20 | SCO7019 or XNR_RS23025 | -
ACM6PH: N-acetylmuramate 6-phosphate hydrolase | N-acetylmuramate 6-phosphate + H2O → D-Lactate + N-Acetyl-D-glucosamine 6-phosphate | cytoplasm | 4.2.1.126 | XNR_RS11835 | -
AGDC: N-acetylglucosamine-6-phosphate deacetylase | N-Acetyl-D-glucosamine 6-phosphate + H2O → D-Glucosamine 6-phosphate + Acetate | cytoplasm | 3.5.1.25 | XNR_RS11950 | -
G6PDA: glucosamine-6-phosphate deaminase | D-Glucosamine 6-phosphate + H2O → Ammonium + D-Fructose 6-phosphate | cytoplasm | 3.5.99.6 | XNR_RS07790 | -
ALCD19: alcohol dehydrogenase (glycerol) | NADH + D-Glyceraldehyde + H+ ⇌ Glycerol + NAD+ | cytoplasm | 1.1.1.21, 1.1.1.72 | XNR_RS19970 or XNR_RS28285 or XNR_RS20955 or XNR_RS15390 or XNR_RS27770 or XNR_RS27780 or XNR_RS07630 | -
ALCD19y: alcohol dehydrogenase (glycerol, NADP) | D-Glyceraldehyde + H+ + NADPH ⇌ NADP+ + Glycerol | cytoplasm | 1.1.1.2, 1.1.1.21, 1.1.1.372 | XNR_RS19970 or XNR_RS27770 | -
GLYCDx: Glycerol dehydrogenase | Glycerol + NAD+ → NADH + Dihydroxyacetone + H+ | cytoplasm | 1.1.1.6 | XNR_RS01355 | -
DHAK: dihydroxyacetone kinase | ATP + Dihydroxyacetone → Dihydroxyacetone phosphate + H+ + ADP | cytoplasm | 2.7.1.29 | XNR_RS23165 | -
G3PD2: glycerol-3-phosphate dehydrogenase (NADP) | Glycerol 3-phosphate + NADP+ ⇌ H+ + Dihydroxyacetone phosphate + NADPH | cytoplasm | 1.1.1.94 | XNR_RS06195 | -
TGBPA: Tagatose-bisphosphate aldolase | D-Tagatose 1,6-biphosphate ⇌ Dihydroxyacetone phosphate + Glyceraldehyde 3-phosphate | cytoplasm | 4.1.2.40 | SCO5848 and XNR_RS11970 | -
GLYK: glycerol kinase | Glycerol + ATP → Glycerol 3-phosphate + ADP + H+ | cytoplasm | 2.7.1.30 | XNR_RS28530 or XNR_RS25615 or XNR_RS28530 or XNR_RS25615 | -
ALDD1: aldehyde dehydrogenase (formaldehyde, NAD) | Formaldehyde + NAD+ + H2O → 2 H+ + NADH + Formate | cytoplasm | 1.2.1.46 | XNR_RS27295 or XNR_RS12005 or XNR_RS04530 or XNR_RS04500 | -
FDH: formate dehydrogenase | NAD+ + Formate → CO2 + NADH | cytoplasm | 1.2.1.2 | XNR_RS00575 or XNR_RS24160 | -
FORCT: Formyl-CoA Transferase | Oxalate + Formyl-CoA ⇌ Formate + Oxalyl-CoA | cytoplasm | 2.8.3.16 | XNR_RS22650 or XNR_RS01480 or XNR_RS24000 | -
OXCDC: Oxalyl-CoA decarboxylase | Oxalyl-CoA + H+ → Formyl-CoA + CO2 | cytoplasm | 4.1.1.8 | XNR_RS03160 or XNR_RS06545 or XNR_RS03295 | -
ALDD19x: aldehyde dehydrogenase (phenylacetaldehyde, NAD) | Phenylacetaldehyde + NAD+ + H2O → 2 H+ + Phenylacetic acid + NADH | cytoplasm | - | XNR_RS19230 or XNR_RS05885 or XNR_RS07370 or XNR_RS05850 or XNR_RS01790 or XNR_RS16955 or XNR_RS25875 or XNR_RS19845 or XNR_RS23090 or XNR_RS00745 or XNR_RS18910 or XNR_RS20990 or XNR_RS01500 or XNR_RS05790 | -
PACCOAL: phenylacetate-CoA ligase | Phenylacetic acid + ATP + CoA → AMP + Phenylacetyl-CoA + Diphosphate | cytoplasm | 6.2.1.30 | XNR_RS10700 | -
PACCOAE: ring 1,2-phenylacetyl-CoA epoxidase (NADPH) | H+ + NADPH + Phenylacetyl-CoA + O2 → Ring 1,2-epoxyphenylacetyl-CoA + NADP+ + H2O | cytoplasm | - | XNR_RS29180 and XNR_RS10730 and XNR_RS10735 and XNR_RS10740 and XNR_RS29170 and XNR_RS29165 and XNR_RS10745 and XNR_RS29160 and XNR_RS10750 | -
REPHACCOAI: ring 1,2-epoxyphenylacetyl-CoA isomerase (oxepin-CoA forming) | Ring 1,2-epoxyphenylacetyl-CoA ⇌ 2-oxepin-2(3H)-ylideneacetyl-CoA | cytoplasm | - | XNR_RS08230 or XNR_RS06840 | -
PACCOATE: phenylacetyl-CoA thioesterase | Phenylacetyl-CoA + H2O → Phenylacetic acid + CoA + H+ | cytoplasm | - | XNR_RS10705 | -
ALLTAMH: allantoate amidohydrolase | 2 H+ + Allantoate + 2 H2O → CO2 + 2 Ammonium + (-)-Ureidoglycolate | cytoplasm | 3.5.3.9 | XNR_RS09770 | -
BGLU: b-glucosidase (cellobiose) | Cellobiose + H2O → 2 D-Glucose | cytoplasm | - | XNR_RS22325 or XNR_RS00770 or XNR_RS27820 or XNR_RS09785 or XNR_RS20640 or XNR_RS27820 or XNR_RS09785 or XNR_RS20640 or XNR_RS22325 or XNR_RS22325 or XNR_RS00770 | -
DCH: diacetylchitobiose hydrolase | H2O + N,N'-diacetylchitobiose → 2 N-Acetyl-D-glucosamine | cytoplasm | - | XNR_RS07795 or XNR_RS20930 or XNR_RS09105 | -
DDGLK: 2-dehydro-3-deoxygluconokinase | ATP + 2-Dehydro-3-deoxy-D-gluconate → 2-Dehydro-3-deoxy-D-gluconate 6-phosphate + ADP + H+ | cytoplasm | 2.7.1.178, 2.7.1.45 | XNR_RS20145 or XNR_RS20145 | -
DRBK: Deoxyribokinase | ATP + Deoxyribose → ADP + 2-Deoxy-D-ribose 5-phosphate + H+ | cytoplasm | 2.7.1.15 | XNR_RS01830 | -
DRPA: deoxyribose-phosphate aldolase | 2-Deoxy-D-ribose 5-phosphate → Glyceraldehyde 3-phosphate + Acetaldehyde | cytoplasm | 4.1.2.4 | XNR_RS19850 | -
ALDD2x: aldehyde dehydrogenase (acetaldehyde, NAD) | Acetaldehyde + NAD+ + H2O → NADH + Acetate + 2 H+ | cytoplasm | 1.2.1.3, 1.2.1.5 | XNR_RS19230 or XNR_RS05885 or XNR_RS07370 or XNR_RS05850 or XNR_RS01790 or XNR_RS16955 or XNR_RS25875 or XNR_RS19845 or XNR_RS23090 or XNR_RS00745 or XNR_RS18910 or XNR_RS20990 or XNR_RS01500 or XNR_RS05790 or XNR_RS19230 or XNR_RS05885 or XNR_RS07370 or XNR_RS05850 or XNR_RS01790 or XNR_RS16955 or XNR_RS25875 or XNR_RS19845 or XNR_RS23090 or XNR_RS00745 or XNR_RS18910 or XNR_RS20990 or XNR_RS01500 or XNR_RS05790 or XNR_RS19230 or XNR_RS05885 or XNR_RS07370 or XNR_RS05850 or XNR_RS01790 or XNR_RS16955 or XNR_RS25875 or XNR_RS19845 or XNR_RS23090 or XNR_RS00745 or XNR_RS18910 or XNR_RS20990 or XNR_RS01500 or XNR_RS05790 | -
PPM2: phosphopentomutase 2 (deoxyribose) | 2-Deoxy-D-ribose 1-phosphate ⇌ 2-Deoxy-D-ribose 5-phosphate | cytoplasm | 5.4.2.7 | XNR_RS27690 | -
DTARTD: D(-)-tartrate dehydratase | D-tartrate → Oxaloacetate + H2O | cytoplasm | 4.2.1.81 | XNR_RS20465 | -
FRUK: fructose-1-phosphate kinase | ATP + D-Fructose 1-phosphate → ADP + H+ + D-Fructose 1,6-bisphosphate | cytoplasm | 2.7.1.56 | XNR_RS11965 or XNR_RS00135 | -
GALCTND: galactonate dehydratase | D-Galactonate → H2O + 2-Dehydro-3-deoxy-D-galactonate | cytoplasm | 4.2.1.140, 4.2.1.6 | XNR_RS28350 | -
GALKr: galactokinase | ATP + D-Galactose ⇌ ADP + alpha-D-Galactose 1-phosphate + H+ | cytoplasm | 2.7.1.6 | XNR_RS10300 | -
GLYALDDr: D-Glyceraldehyde dehydrogenase | NAD+ + D-Glyceraldehyde + H2O ⇌ 2 H+ + NADH + (R)-Glycerate | cytoplasm | 1.2.1.3 | XNR_RS19230 or XNR_RS05885 or XNR_RS07370 or XNR_RS05850 or XNR_RS01790 or XNR_RS16955 or XNR_RS25875 or XNR_RS19845 or XNR_RS23090 or XNR_RS00745 or XNR_RS18910 or XNR_RS20990 or XNR_RS01500 or XNR_RS05790 or XNR_RS19230 or XNR_RS05885 or XNR_RS07370 or XNR_RS05850 or XNR_RS01790 or XNR_RS16955 or XNR_RS25875 or XNR_RS19845 or XNR_RS23090 or XNR_RS00745 or XNR_RS18910 or XNR_RS20990 or XNR_RS01500 or XNR_RS05790 or XNR_RS19230 or XNR_RS05885 or XNR_RS07370 or XNR_RS05850 or XNR_RS01790 or XNR_RS16955 or XNR_RS25875 or XNR_RS19845 or XNR_RS23090 or XNR_RS00745 or XNR_RS18910 or XNR_RS20990 or XNR_RS01500 or XNR_RS05790 | -
TRSARr: tartronate semialdehyde reductase | NADH + H+ + 2-Hydroxy-3-oxopropanoate ⇌ NAD+ + (R)-Glycerate | cytoplasm | 1.1.1, 1.1.1.60 | XNR_RS03150 or XNR_RS00730 | -
GLYCTO1: Glycolate oxidase | O2 + Glycolate → Hydrogen peroxide + Glyoxylate | cytoplasm | 1.1.3.15 | XNR_RS08925 or XNR_RS28905 | -
GLYCTO3: Glycolate oxidase | Menaquinone 9 + Glycolate → Menaquinol 9 + Glyoxylate | cytoplasm | - | XNR_RS08925 or XNR_RS28905 | -
HPYRI: hydroxypyruvate isomerase | Hydroxypyruvate ⇌ 2-Hydroxy-3-oxopropanoate | cytoplasm | 5.3.1.22 | XNR_RS03145 | -
LCADi: lactaldehyde dehydrogenase | NAD+ + L-Lactaldehyde + H2O → L-Lactate + 2 H+ + NADH | cytoplasm | 1.2.1.22 | XNR_RS19230 or XNR_RS05885 or XNR_RS07370 or XNR_RS05850 or XNR_RS01790 or XNR_RS16955 or XNR_RS25875 or XNR_RS19845 or XNR_RS23090 or XNR_RS00745 or XNR_RS18910 or XNR_RS20990 or XNR_RS01500 or XNR_RS05790 | -
MLTG5e: Maltodextrin glucosidase (maltoheptaose) | H2O + Maltoheptaose → Maltohexaose + D-Glucose | extracellular | - | SCO7019 or XNR_RS23025 | -
OXDHCOAT: 3-oxo-5,6-dehydrosuberyl-CoA thiolase | 3-oxo-5,6-dehydrosuberyl-CoA + CoA → 2,3-dehydroadipyl-CoA + Acetyl-CoA | cytoplasm | 2.3.1.223 | (XNR_RS08230 and XNR_RS06840 and XNR_RS09855 and XNR_RS03775 and XNR_RS10715 and XNR_RS07130 and XNR_RS17755 and XNR_RS01060 and XNR_RS01470) or XNR_RS09855 or XNR_RS03775 or XNR_RS10715 or XNR_RS07130 or XNR_RS17755 or XNR_RS01060 or XNR_RS01470 or XNR_RS09855 or XNR_RS03775 or XNR_RS10715 or XNR_RS07130 or XNR_RS01060 or XNR_RS01470 | -
DHACOAH: 2,3-dehydroadipyl-CoA hydratase | 2,3-dehydroadipyl-CoA + H2O ⇌ (3S)-3-Hydroxyadipyl-CoA | cytoplasm | 4.2.1.17 | XNR_RS25980 or XNR_RS07200 or XNR_RS01465 or XNR_RS03780 or XNR_RS02235 | -
HADPCOADH3: 3-hydroxyadipyl-CoA dehydrogenase (NAD+) | NAD+ + (3S)-3-Hydroxyadipyl-CoA ⇌ 3-Oxoadipyl-CoA + H+ + NADH | cytoplasm | 1.1.1.157, 1.1.1.35 | XNR_RS25980 or XNR_RS07200 or XNR_RS01465 or XNR_RS01080 or XNR_RS02235 or XNR_RS10725 or XNR_RS25980 or XNR_RS07200 or XNR_RS01465 or XNR_RS01080 or XNR_RS03780 or XNR_RS02235 or XNR_RS10725 | -
3OXCOAT: 3-oxoadipyl-CoA thiolase | 3-Oxoadipyl-CoA + CoA → Succinyl-CoA + Acetyl-CoA | cytoplasm | 2.3.1.16, 2.3.1.174 | XNR_RS09855 or XNR_RS03775 or XNR_RS10715 or XNR_RS07130 or XNR_RS17755 or XNR_RS01060 or XNR_RS01470 or XNR_RS09855 or XNR_RS03775 or XNR_RS10715 or XNR_RS07130 or XNR_RS17755 or XNR_RS01060 or XNR_RS01470 | -
PFK_2: Phosphofructokinase | D-Tagatose 6-phosphate + ATP → D-Tagatose 1,6-biphosphate + ADP + H+ | cytoplasm | 2.7.1.11, 2.7.1.144, 2.7.1.56 | XNR_RS27740 or XNR_RS06970 or XNR_RS27740 or XNR_RS06970 | -
PMANM: phosphomannomutase | D-Mannose 1-phosphate ⇌ D-Mannose 6-phosphate | cytoplasm | 5.4.2.8 | XNR_RS09485 or XNR_RS27055 or XNR_RS09545 | -
PPM: phosphopentomutase | alpha-D-Ribose 1-phosphate ⇌ alpha-D-Ribose 5-phosphate | cytoplasm | 5.4.2, 5.4.2.2, 5.4.2.7 | XNR_RS27690 | -
RBK: ribokinase | ATP + D-Ribose → ADP + alpha-D-Ribose 5-phosphate + H+ | cytoplasm | 2.7.1.15 | XNR_RS01830 | -
SUCR: sucrose hydrolyzing enzyme | H2O + Sucrose → D-Fructose + D-Glucose | cytoplasm | 2.4.1.10, 2.4.1.4, 2.4.1.9 | XNR_RS27010 or XNR_RS05105 or XNR_RS23015 or XNR_RS06910 | -
TAUDO: Taurine dioxygenase | Taurine + O2 + 2-Oxoglutarate → H+ + Sulfite + Aminoacetaldehyde + CO2 + Succinate | cytoplasm | 1.14.11.17 | XNR_RS27700 | -
XYLI1: xylose isomerase | D-Xylose ⇌ D-Xylulose | cytoplasm | 5.3.1.5 | XNR_RS00950 | -
XYLK: xylulokinase | ATP + D-Xylulose → D-Xylulose 5-phosphate + ADP + H+ | cytoplasm | 2.7.1.17 | XNR_RS22150 or XNR_RS00955 | -
ACS2: acetyl-CoA synthase (propionate) | ATP + CoA + Propionate (n-C3:0) → AMP + Propanoyl-CoA + Diphosphate | cytoplasm | 6.2.1.17 | XNR_RS03175 or XNR_RS22765 or XNR_RS13480 or XNR_RS27015 | -
PTA2: Phosphate acetyltransferase | Propanoyl-CoA + Phosphate → CoA + Propanoyl phosphate | cytoplasm | 2.3.1.222, 2.3.1.8 | XNR_RS06975 | -
PPAKr: Propionate kinase | ADP + Propanoyl phosphate ⇌ ATP + Propionate (n-C3:0) | cytoplasm | 2.7.2.15 | XNR_RS06980 | -